SRR9275443.asm1 (Gibbons-Lab/2021_microbiome_course_data): Nitrogen metabolism
Organism: an organism or community that the file does not name
6 reactions and 3 genes.
The model file names no subsystems; reactions are grouped by the subsystem or pathway that their identifiers have in BiGG, VMH, KEGG or MetaCyc, so a group may be only a fragment of its pathway.

1. Allantoinase, EC 3.5.2.5
   Allantoin + H2O → Allantoate + H+  (cytosol)
   Rhea 30819, 30820; MetaNetX MNXR95769

2. Carboxylic acid dissociation
   CO2 + H2O ⇌ Carbonic acid  (cytosol)
   Genes: k141_36_13
   MetaNetX MNXR138493

3. Nitrite Reductase (Ubiquinole-8, periplasm)
   2 H+ [periplasm] + Nitrite [periplasm] + 3 Ubiquinol-8 [cytosol] → 2 H2O [periplasm] + Ammonium [periplasm] + 3 Ubiquinone-8 [cytosol]
   Rhea 29155, 29156; MetaNetX MNXR102064

4. Ureidoglycolate hydrolase, EC 3.5.1.116, 3.5.3.19
   H2O + 2 H+ + (-)-Ureidoglycolate → CO2 + Glyoxylate + 2 Ammonium  (cytosol)
   Rhea 19809, 19810; KEGG R00469; MetaNetX MNXR105091

5. Glutamate dehydrogenase (NAD), EC 1.4.1.2, 1.4.1.3, 1.4.1.4
   L-Glutamate + H2O + NAD+ ⇌ 2-Oxoglutarate + 2 H+ + NADH + Ammonia  (cytosol)
   Genes: k141_36_27
   Rhea 15133, 15134; KEGG R00243; MetaNetX MNXR100085

6. L-glutamate ferredoxin oxidoreductase, EC 1.4.7.1
   2-Oxoglutarate + 2 Reduced ferredoxin + L-Glutamine + 2 H+ → 2 Oxidized ferredoxin + 2 L-Glutamate  (cytosol)
   Genes: k141_52_102
   KEGG R00021; MetaNetX MNXR100245

Genes: k141_36_27, k141_52_102, k141_36_13